Organism: Bacteroides sp. D22
Category: Metabolite Pathway / Metabolic
Propagated by homology from SMP0000991

## Summary
The biosynthesis of isoprenoids starts with a D-glyceraldehyde 3-phosphate interacting with a hydrogen ion through a 1-deoxyxylulose-5-phosphate synthase resulting in a carbon dioxide and 1-Deoxy-D-xylulose. The latter compound then interacts with a hydrogen ion through a NADPH driven 1-deoxy-D-xylulose 5-phosphate reductoisomerase resulting in a NADP and a 2-C-methyl-D-erythritol 4-phosphate. The latter compound then interacts with a cytidine triphosphate and a hydrogen ion through a 4-diphosphocytidyl-2C-methyl-D-erythritol synthase resulting in a pyrophosphate and a 4-(cytidine 5'-diphospho)-2-C-methyl-D-erythritol. The latter compound is then phosphorylated through an ATP driven 4-diphosphocytidyl-2-C-methylerythritol kinase resulting in a release of an ADP, a hydrogen ion and a 2-phospho-4-(cytidine 5'-diphospho)-2-C-methyl-D-erythritol. The latter compound then interacts with a 2C-methyl-D-erythritol 2,4-cyclodiphosphate synthase resulting in the release of a 2-C-methyl-D-erythritol-2,4-cyclodiphosphate resulting in the release of a cytidine monophosphate and 2-C-methyl-D-erythritol-2,4-cyclodiphosphate. The latter compound then interacts with a reduced flavodoxin through a 1-hydroxy-2-methyl-2-(E)-butenyl 4-diphosphate synthase resulting in the release of a water molecule, a hydrogen ion, an oxidized flavodoxin and a 1-hydroxy-2-methyl-2-(E)-butenyl 4-diphosphate. The compound 1-hydroxy-2-methyl-2-(E)-butenyl 4-diphosphate can interact with an NADPH,a hydrogen ion through a 1-hydroxy-2-methyl-2-(E)-butenyl 4-diphosphate reductase resulting in a NADP, a water molecule and either a Dimethylallylpyrophosphate or a Isopentenyl pyrophosphate. These two last compounds can be are isomers that can be produced through a isopentenyl diphosphate isomerase. Dimethylallylpyrophosphate interacts with the isopentenyl pyrophosphate through a geranyl diphosphate synthase / farnesyl diphosphate synthase resulting in a pyrophosphate and a geranyl--PP. The latter compound interacts with a Isopentenyl pyrophosphate through a geranyl diphosphate synthase / farnesyl diphosphate synthase resulting in the release of a pyrophosphate and a farnesyl pyrophosphate. The latter compound interacts with isopentenyl pyrophosphate either through a undecaprenyl diphosphate synthase resulting in a release of a pyrophosphate and a di-trans,octa-cis-undecaprenyl diphosphate or through a octaprenyl diphosphate synthase resulting in a pyrophosphate and an octaprenyl diphosphate

Pathway: Secondary Metabolites: Isoprenoid Biosynthesis (Nonmevalonate Pathway) (SMP0446548)